# Cationic antimicrobial peptide (CAMP) resistance - Arthrobacter sp. PAMC 25486
KEGG pathway arm01503
Organism: Arthrobacter sp. PAMC 25486 (Prokaryotes > Bacteria > Actinomycetota > Arthrobacter)
Genes are placed on KEGG's reference pathway by orthology. The organism may not use every step.
Class: Human Diseases > Drug resistance: antimicrobial

[Genes]
* ART_2777: Peptidyl-prolyl cis-trans isomerase [K03767; EC 5.2.1.8]
* ART_2974: hypothetical protein [K14205; EC 2.3.2.3]
* ART_1440: hypothetical protein [K14205; EC 2.3.2.3]
